Chloroalkane and chloroalkene degradation - Neisseria meningitidis 510612 (serogroup A)
KEGG pathway nmx00625
Organism: Neisseria meningitidis 510612 (serogroup A) (Prokaryotes > Bacteria > Betaproteobacteria > Neisseria)
Genes are placed on KEGG's reference pathway by orthology. The organism may not use every step.
Only part of this genome's gene assignments is listed here.
Class: Metabolism > Xenobiotics biodegradation and metabolism

[Reactions]
- trans-3-Chloro-2-propene-1-ol => trans-3-Chloroallyl aldehyde. trans-3-Chloro-2-propene-1-ol + NAD+ <=> trans-3-Chloroallyl aldehyde + NADH + H+ (R05233, EC 1.1.1.1). Catalysed by S-(hydroxymethyl)glutathione dehydrogenase / alcohol dehydrogenase: adhC (NMA510612_1678); alcohol dehydrogenase, propanol-preferring: adhA (NMA510612_0818).
- cis-3-Chloro-2-propene-1-ol => cis-3-Chloroallyl aldehyde. cis-3-Chloro-2-propene-1-ol + NAD+ <=> cis-3-Chloroallyl aldehyde + NADH + H+ (R05234, EC 1.1.1.1). Catalysed by S-(hydroxymethyl)glutathione dehydrogenase / alcohol dehydrogenase: adhC; alcohol dehydrogenase, propanol-preferring: adhA.
